Biosynthesis of amino acids - Alpha proteobacterium HIMB59
KEGG pathway apc01230
Organism: Alpha proteobacterium HIMB59 (Prokaryotes > Bacteria > Alphaproteobacteria > unclassified Pelagibacteraceae)
Projected from a reference pathway through KEGG orthologs, so not all of it need apply to this organism.
Class: Pathway map

This map presents a modular architecture of the biosynthesis pathways of twenty amino acids, which may be viewed as consisting of the core part and its extensions. The core part is the KEGG module for conversion of three-carbon compounds from glyceraldehyde-3P to pyruvate, together with the pathways around serine and glycine. This KEGG module is the most conserved one in the KEGG MODULE database and is found in almost all the completely sequenced genomes. The extensions are the pathways containing the reaction modules RM001, RM033, RM032, and RM002 for biosynthesis of branched-chain amino acids (left) and basic amino acids (bottom), and the pathways for biosynthesis of histidine and aromatic amino acids (top right). It is interesting to note that the so-called essential amino acids that cannot be synthesized in human and other organisms generally appear in these extensions. Furthermore, the bottom extension of basic amino acids appears to be most divergent containing multiple pathways for lysine biosynthesis and multiple gene sets for arginine biosynthesis.

Valine/isoleucine biosynthesis, pyruvate => valine / 2-oxobutanoate => isoleucine (module M00019, complete in this genome):
1) Pyruvate => (S)-2-Acetolactate. (S)-2-Acetolactate + CO2 <=> 2 Pyruvate (R00226, EC 2.2.1.6). Catalysed by acetolactate synthase I/II/III large subunit: HIMB59_00008670; acetolactate synthase I/III small subunit: HIMB59_00008680.
2) (S)-2-Acetolactate <=> 3-Hydroxy-3-methyl-2-oxobutanoic acid (R05071, EC 1.1.1.86). Catalysed by ketol-acid reductoisomerase: HIMB59_00008690.
3) 3-Hydroxy-3-methyl-2-oxobutanoic acid => (R)-2,3-Dihydroxy-3-methylbutanoate. (R)-2,3-Dihydroxy-3-methylbutanoate + NADP+ <=> 3-Hydroxy-3-methyl-2-oxobutanoic acid + NADPH + H+ (R04440, EC 1.1.1.86). Catalysed by ketol-acid reductoisomerase: HIMB59_00008690.
  Alternative to steps 2-3: (S)-2-Acetolactate => (R)-2,3-Dihydroxy-3-methylbutanoate. (R)-2,3-Dihydroxy-3-methylbutanoate + NADP+ <=> (S)-2-Acetolactate + NADPH + H+ (R04439, EC 1.1.1.86). Catalysed by ketol-acid reductoisomerase: HIMB59_00008690.
4) (R)-2,3-Dihydroxy-3-methylbutanoate => 3-Methyl-2-oxobutanoic acid. (R)-2,3-Dihydroxy-3-methylbutanoate <=> 3-Methyl-2-oxobutanoic acid + H2O (R04441, EC 4.2.1.9). Catalysed by dihydroxy-acid dehydratase: HIMB59_00010830.
5) 3-Methyl-2-oxobutanoic acid <=> L-Valine. L-Valine + 2-Oxoglutarate <=> 3-Methyl-2-oxobutanoic acid + L-Glutamate (R01214, EC 2.6.1.42). Catalysed by branched-chain amino acid aminotransferase: HIMB59_00008020.
6) New starting compound: 2-Oxobutanoate => (S)-2-Aceto-2-hydroxybutanoate. Pyruvate + 2-Oxobutanoate <=> (S)-2-Aceto-2-hydroxybutanoate + CO2 (R08648, EC 2.2.1.6). Catalysed by acetolactate synthase I/II/III large subunit: HIMB59_00008670; acetolactate synthase I/III small subunit: HIMB59_00008680.
7) (S)-2-Aceto-2-hydroxybutanoate <=> (R)-3-Hydroxy-3-methyl-2-oxopentanoate (R05069, EC 1.1.1.86). Catalysed by ketol-acid reductoisomerase: HIMB59_00008690.
8) (R)-3-Hydroxy-3-methyl-2-oxopentanoate => (R)-2,3-Dihydroxy-3-methylpentanoate. (R)-2,3-Dihydroxy-3-methylpentanoate + NADP+ <=> (R)-3-Hydroxy-3-methyl-2-oxopentanoate + NADPH + H+ (R05068, EC 1.1.1.86). Catalysed by ketol-acid reductoisomerase: HIMB59_00008690.
9) (R)-2,3-Dihydroxy-3-methylpentanoate => (S)-3-Methyl-2-oxopentanoic acid. (R)-2,3-Dihydroxy-3-methylpentanoate <=> (S)-3-Methyl-2-oxopentanoic acid + H2O (R05070, EC 4.2.1.9). Catalysed by dihydroxy-acid dehydratase: HIMB59_00010830.
10) (S)-3-Methyl-2-oxopentanoic acid <=> L-Isoleucine. L-Isoleucine + 2-Oxoglutarate <=> (S)-3-Methyl-2-oxopentanoic acid + L-Glutamate (R02199, EC 2.6.1.42). Catalysed by branched-chain amino acid aminotransferase: HIMB59_00008020.

Lysine biosynthesis, succinyl-DAP pathway, aspartate => lysine (module M00016, complete in this genome):
1) L-Aspartate => 4-Phospho-L-aspartate. ATP + L-Aspartate <=> ADP + 4-Phospho-L-aspartate (R00480, EC 2.7.2.4). Catalysed by aspartate kinase: HIMB59_00009190.
2) 4-Phospho-L-aspartate => L-Aspartate 4-semialdehyde. L-Aspartate 4-semialdehyde + Orthophosphate + NADP+ <=> 4-Phospho-L-aspartate + NADPH + H+ (R02291, EC 1.2.1.11). Catalysed by aspartate-semialdehyde dehydrogenase: HIMB59_00002870.
3) L-Aspartate 4-semialdehyde => (2S,4S)-4-Hydroxy-2,3,4,5-tetrahydrodipicolinate. L-Aspartate 4-semialdehyde + Pyruvate <=> (2S,4S)-4-Hydroxy-2,3,4,5-tetrahydrodipicolinate + H2O (R10147, EC 4.3.3.7). Catalysed by 4-hydroxy-tetrahydrodipicolinate synthase: HIMB59_00011140, HIMB59_00014210.
4) (2S,4S)-4-Hydroxy-2,3,4,5-tetrahydrodipicolinate => 2,3,4,5-Tetrahydrodipicolinate. 2,3,4,5-Tetrahydrodipicolinate + NAD+ + H2O <=> (2S,4S)-4-Hydroxy-2,3,4,5-tetrahydrodipicolinate + NADH + H+ (R04198, EC 1.17.1.8). Catalysed by 4-hydroxy-tetrahydrodipicolinate reductase: HIMB59_00004170. Alternatively: 2,3,4,5-Tetrahydrodipicolinate + NADP+ + H2O <=> (2S,4S)-4-Hydroxy-2,3,4,5-tetrahydrodipicolinate + NADPH + H+ (R04199, EC 1.17.1.8). Catalysed by 4-hydroxy-tetrahydrodipicolinate reductase: HIMB59_00004170.
5) 2,3,4,5-Tetrahydrodipicolinate => N-Succinyl-2-L-amino-6-oxoheptanedioate. Succinyl-CoA + 2,3,4,5-Tetrahydrodipicolinate + H2O <=> CoA + N-Succinyl-2-L-amino-6-oxoheptanedioate (R04365, EC 2.3.1.117). Catalysed by 2,3,4,5-tetrahydropyridine-2,6-dicarboxylate N-succinyltransferase: HIMB59_00002200.
6) N-Succinyl-2-L-amino-6-oxoheptanedioate => N-Succinyl-LL-2,6-diaminoheptanedioate. N-Succinyl-LL-2,6-diaminoheptanedioate + 2-Oxoglutarate <=> N-Succinyl-2-L-amino-6-oxoheptanedioate + L-Glutamate (R04475, EC 2.6.1.17). Catalysed by acetylornithine/N-succinyldiaminopimelate aminotransferase: HIMB59_00011840.
7) N-Succinyl-LL-2,6-diaminoheptanedioate => LL-2,6-Diaminoheptanedioate. N-Succinyl-LL-2,6-diaminoheptanedioate + H2O <=> Succinate + LL-2,6-Diaminoheptanedioate (R02734, EC 3.5.1.18). Catalysed by succinyl-diaminopimelate desuccinylase: HIMB59_00002210.
8) LL-2,6-Diaminoheptanedioate <=> meso-2,6-Diaminoheptanedioate (R02735, EC 5.1.1.7). Catalysed by diaminopimelate epimerase: HIMB59_00002960.
9) meso-2,6-Diaminoheptanedioate => L-Lysine. meso-2,6-Diaminoheptanedioate <=> L-Lysine + CO2 (R00451, EC 4.1.1.20). Catalysed by diaminopimelate decarboxylase: HIMB59_00007200.

Tryptophan biosynthesis, chorismate => tryptophan (module M00023, complete in this genome):
1) Chorismate => Anthranilate. Chorismate + Ammonia <=> Anthranilate + Pyruvate + H2O (R00985, EC 4.1.3.27). Catalysed by anthranilate synthase component I: HIMB59_00012380; anthranilate synthase component II: HIMB59_00012390. Alternatively: Chorismate + L-Glutamine <=> Anthranilate + Pyruvate + L-Glutamate (R00986, EC 4.1.3.27). Catalysed by anthranilate synthase component I: HIMB59_00012380; anthranilate synthase component II: HIMB59_00012390.
2) Anthranilate => N-(5-Phospho-D-ribosyl)anthranilate. N-(5-Phospho-D-ribosyl)anthranilate + Diphosphate <=> Anthranilate + 5-Phospho-alpha-D-ribose 1-diphosphate (R01073, EC 2.4.2.18). Catalysed by anthranilate phosphoribosyltransferase: HIMB59_00012400.
3) N-(5-Phospho-D-ribosyl)anthranilate <=> 1-(2-Carboxyphenylamino)-1-deoxy-D-ribulose 5-phosphate (R03509, EC 5.3.1.24). Catalysed by phosphoribosylanthranilate isomerase: HIMB59_00005990.
4) 1-(2-Carboxyphenylamino)-1-deoxy-D-ribulose 5-phosphate => Indoleglycerol phosphate. 1-(2-Carboxyphenylamino)-1-deoxy-D-ribulose 5-phosphate <=> Indoleglycerol phosphate + CO2 + H2O (R03508, EC 4.1.1.48). Catalysed by indole-3-glycerol phosphate synthase: HIMB59_00012410.
5) Indoleglycerol phosphate => L-Tryptophan. L-Serine + Indoleglycerol phosphate <=> L-Tryptophan + D-Glyceraldehyde 3-phosphate + H2O (R02722, EC 4.2.1.20). Catalysed by tryptophan synthase alpha chain: HIMB59_00005970; tryptophan synthase beta chain: HIMB59_00005980; tryptophan synthase beta chain: HIMB59_00010600.

Glycolysis, core module involving three-carbon compounds (module M00002, complete in this genome):
1) Glycerone phosphate <=> D-Glyceraldehyde 3-phosphate. D-Glyceraldehyde 3-phosphate <=> Glycerone phosphate (R01015, EC 5.3.1.1). Catalysed by triosephosphate isomerase (TIM): HIMB59_00012360.
2) D-Glyceraldehyde 3-phosphate <=> 3-Phospho-D-glyceroyl phosphate. D-Glyceraldehyde 3-phosphate + Orthophosphate + NAD+ <=> 3-Phospho-D-glyceroyl phosphate + NADH + H+ (R01061, EC 1.2.1.12). Catalysed by glyceraldehyde 3-phosphate dehydrogenase (phosphorylating): HIMB59_00000480.
3) 3-Phospho-D-glyceroyl phosphate <=> 3-Phospho-D-glycerate. ATP + 3-Phospho-D-glycerate <=> ADP + 3-Phospho-D-glyceroyl phosphate (R01512, EC 2.7.2.3). Catalysed by phosphoglycerate kinase: HIMB59_00003000.
4) 3-Phospho-D-glycerate <=> 2-Phospho-D-glycerate. 2-Phospho-D-glycerate <=> 3-Phospho-D-glycerate (R01518, EC 5.4.2.11). Catalysed by 2,3-bisphosphoglycerate-dependent phosphoglycerate mutase: HIMB59_00000170.
5) 2-Phospho-D-glycerate <=> Phosphoenolpyruvate. 2-Phospho-D-glycerate <=> Phosphoenolpyruvate + H2O (R00658, EC 4.2.1.11). Catalysed by enolase 1/2/3: HIMB59_00012320.
6) Phosphoenolpyruvate => Pyruvate. ATP + Pyruvate <=> ADP + Phosphoenolpyruvate (R00200, EC 2.7.1.40). Catalysed by pyruvate kinase: HIMB59_00008200.

Threonine biosynthesis, aspartate => homoserine => threonine (module M00018, complete in this genome):
1) L-Aspartate => 4-Phospho-L-aspartate. Reaction R00480 (HIMB59_00009190), as in step 1 of module M00016.
2) 4-Phospho-L-aspartate => L-Aspartate 4-semialdehyde. Reaction R02291 (HIMB59_00002870), as in step 2 of module M00016.
3) L-Aspartate 4-semialdehyde => L-Homoserine. L-Homoserine + NAD+ <=> L-Aspartate 4-semialdehyde + NADH + H+ (R01773, EC 1.1.1.3). Catalysed by homoserine dehydrogenase: HIMB59_00013950. Alternatively: L-Homoserine + NADP+ <=> L-Aspartate 4-semialdehyde + NADPH + H+ (R01775, EC 1.1.1.3). Catalysed by homoserine dehydrogenase: HIMB59_00013950.
4) L-Homoserine => O-Phospho-L-homoserine. ATP + L-Homoserine <=> ADP + O-Phospho-L-homoserine (R01771, EC 2.7.1.39). Catalysed by homoserine kinase type II: HIMB59_00007630.
5) O-Phospho-L-homoserine => L-Threonine. O-Phospho-L-homoserine + H2O <=> L-Threonine + Orthophosphate (R01466, EC 4.2.3.1). Catalysed by threonine synthase: HIMB59_00007600.

Pentose phosphate pathway, non-oxidative phase, fructose-6P => ribose-5P (module M00007, complete in this genome):
1) D-Fructose 6-phosphate + D-Glyceraldehyde 3-phosphate <=> D-Erythrose 4-phosphate + D-Xylulose 5-phosphate (R01067, EC 2.2.1.1). Catalysed by transketolase: HIMB59_00000470, HIMB59_00006560, HIMB59_00006570.
2) D-Erythrose 4-phosphate + D-Fructose 6-phosphate <=> Sedoheptulose 7-phosphate + D-Glyceraldehyde 3-phosphate. Sedoheptulose 7-phosphate + D-Glyceraldehyde 3-phosphate <=> D-Erythrose 4-phosphate + D-Fructose 6-phosphate (R08575, EC 2.2.1.2). Catalysed by transaldolase: HIMB59_00001160.
3) Sedoheptulose 7-phosphate + D-Glyceraldehyde 3-phosphate <=> D-Ribose 5-phosphate + D-Xylulose 5-phosphate (R01641, EC 2.2.1.1). Catalysed by transketolase: HIMB59_00000470, HIMB59_00006560, HIMB59_00006570.
4) D-Xylulose 5-phosphate <=> D-Ribulose 5-phosphate. D-Ribulose 5-phosphate <=> D-Xylulose 5-phosphate (R01529, EC 5.1.3.1). Catalysed by ribulose-phosphate 3-epimerase: HIMB59_00003430.
5) D-Ribulose 5-phosphate <=> D-Ribose 5-phosphate. D-Ribose 5-phosphate <=> D-Ribulose 5-phosphate (R01056, EC 5.3.1.6). Catalysed by ribose 5-phosphate isomerase B: HIMB59_00002520, HIMB59_00014120.

Citrate cycle, first carbon oxidation, oxaloacetate => 2-oxoglutarate (module M00010, complete in this genome):
1) Oxaloacetate + Acetyl-CoA => Citrate. Citrate + CoA <=> Acetyl-CoA + H2O + Oxaloacetate (R00351, EC 2.3.3.1). Catalysed by citrate synthase: HIMB59_00012460.
2) Citrate => Isocitrate. Citrate <=> cis-Aconitate + H2O (R01325, EC 4.2.1.3). Catalysed by aconitate hydratase A / 2-methylisocitrate dehydratase: HIMB59_00002620. Then: Isocitrate <=> cis-Aconitate + H2O (R01900, EC 4.2.1.3). Catalysed by aconitate hydratase A / 2-methylisocitrate dehydratase: HIMB59_00002620. Alternatively: Citrate <=> Isocitrate (R01324, EC 4.2.1.3). Catalysed by aconitate hydratase A / 2-methylisocitrate dehydratase: HIMB59_00002620.
3) Isocitrate => 2-Oxoglutarate. Isocitrate + NADP+ <=> Oxalosuccinate + NADPH + H+ (R01899, EC 1.1.1.42). Catalysed by isocitrate dehydrogenase: HIMB59_00014670. Then: Oxalosuccinate <=> 2-Oxoglutarate + CO2 (R00268, EC 1.1.1.42). Catalysed by isocitrate dehydrogenase: HIMB59_00014670. Alternatively: Isocitrate + NADP+ <=> 2-Oxoglutarate + CO2 + NADPH + H+ (R00267, EC 1.1.1.42). Catalysed by isocitrate dehydrogenase: HIMB59_00014670.

Proline biosynthesis, glutamate => proline (module M00015, complete in this genome):
1) L-Glutamate => L-Glutamyl 5-phosphate. ATP + L-Glutamate <=> ADP + L-Glutamyl 5-phosphate (R00239, EC 2.7.2.11). Catalysed by glutamate 5-kinase: HIMB59_00001880.
2) L-Glutamyl 5-phosphate => L-Glutamate 5-semialdehyde. L-Glutamate 5-semialdehyde + Orthophosphate + NADP+ <=> L-Glutamyl 5-phosphate + NADPH + H+ (R03313, EC 1.2.1.41). Catalysed by glutamate-5-semialdehyde dehydrogenase: HIMB59_00001890.
3) L-Glutamate 5-semialdehyde => (S)-1-Pyrroline-5-carboxylate. L-Glutamate 5-semialdehyde <=> (S)-1-Pyrroline-5-carboxylate + H2O (R03314). Non-enzymatic.
4) (S)-1-Pyrroline-5-carboxylate => L-Proline. L-Proline + NADP+ <=> (S)-1-Pyrroline-5-carboxylate + NADPH + H+ (R01251, EC 1.5.1.2). Catalysed by pyrroline-5-carboxylate reductase: HIMB59_00007960.

Arginine biosynthesis, ornithine => arginine (module M00844, complete in this genome):
1) Carbamoyl phosphate + L-Ornithine => L-Citrulline. Carbamoyl phosphate + L-Ornithine <=> Orthophosphate + L-Citrulline (R01398, EC 2.1.3.3). Catalysed by ornithine carbamoyltransferase: HIMB59_00000970.
2) L-Citrulline + L-Aspartate => N-(L-Arginino)succinate. ATP + L-Citrulline + L-Aspartate <=> AMP + Diphosphate + N-(L-Arginino)succinate (R01954, EC 6.3.4.5). Catalysed by argininosuccinate synthase: HIMB59_00003270.
3) N-(L-Arginino)succinate => L-Arginine + Fumarate. N-(L-Arginino)succinate <=> Fumarate + L-Arginine (R01086, EC 4.3.2.1). Catalysed by argininosuccinate lyase: HIMB59_00007220.

Cysteine biosynthesis, serine => cysteine (module M00021, complete in this genome):
1) L-Serine => O-Acetyl-L-serine. L-Serine + Acetyl-CoA <=> O-Acetyl-L-serine + CoA (R00586, EC 2.3.1.30). Catalysed by serine O-acetyltransferase: HIMB59_00001270.
2) O-Acetyl-L-serine + Hydrogen sulfide => L-Cysteine. O-Acetyl-L-serine + Hydrogen sulfide <=> L-Cysteine + Acetate (R00897, EC 2.5.1.47). Catalysed by cysteine synthase: HIMB59_00004060.

Shikimate pathway, phosphoenolpyruvate + erythrose-4P => chorismate (module M00022, partly present):
1) Phosphoenolpyruvate + D-Erythrose 4-phosphate => 2-Dehydro-3-deoxy-D-arabino-heptonate 7-phosphate. Phosphoenolpyruvate + D-Erythrose 4-phosphate + H2O <=> 2-Dehydro-3-deoxy-D-arabino-heptonate 7-phosphate + Orthophosphate (R01826, EC 2.5.1.54). Catalysed by 3-deoxy-7-phosphoheptulonate synthase: HIMB59_00015320.
2) 2-Dehydro-3-deoxy-D-arabino-heptonate 7-phosphate => 3-Dehydroquinate. 2-Dehydro-3-deoxy-D-arabino-heptonate 7-phosphate <=> 3-Dehydroquinate + Orthophosphate (R03083, EC 4.2.3.4). Catalysed by 3-dehydroquinate synthase: HIMB59_00009060.
3) 3-Dehydroquinate => 3-Dehydroshikimate. 3-Dehydroquinate <=> 3-Dehydroshikimate + H2O (R03084, EC 4.2.1.10). Catalysed by 3-dehydroquinate dehydratase II: HIMB59_00011240.
4) 3-Dehydroshikimate => Shikimate. Reaction R02413. No gene is listed for this step.
5) Shikimate => Shikimate 3-phosphate. ATP + Shikimate <=> ADP + Shikimate 3-phosphate (R02412, EC 2.7.1.71). Catalysed by shikimate kinase: HIMB59_00009070.
6) Shikimate 3-phosphate => 5-O-(1-Carboxyvinyl)-3-phosphoshikimate. Phosphoenolpyruvate + Shikimate 3-phosphate <=> Orthophosphate + 5-O-(1-Carboxyvinyl)-3-phosphoshikimate (R03460, EC 2.5.1.19). Catalysed by 3-phosphoshikimate 1-carboxyvinyltransferase: HIMB59_00006030.
7) 5-O-(1-Carboxyvinyl)-3-phosphoshikimate => Chorismate. 5-O-(1-Carboxyvinyl)-3-phosphoshikimate <=> Chorismate + Orthophosphate (R01714, EC 4.2.3.5). Catalysed by chorismate synthase: HIMB59_00009770.

Histidine biosynthesis, PRPP => histidine (module M00026, partly present):
1) 5-Phospho-alpha-D-ribose 1-diphosphate => 1-(5-Phospho-D-ribosyl)-ATP. 1-(5-Phospho-D-ribosyl)-ATP + Diphosphate <=> ATP + 5-Phospho-alpha-D-ribose 1-diphosphate (R01071, EC 2.4.2.17). Catalysed by ATP phosphoribosyltransferase: HIMB59_00008510.
2) 1-(5-Phospho-D-ribosyl)-ATP => Phosphoribosyl-AMP. Reaction R04035. No gene is listed for this step.
3) Phosphoribosyl-AMP => 5-(5-Phospho-D-ribosylaminoformimino)-1-(5-phosphoribosyl)-imidazole-4-carboxamide. Reaction R04037. No gene is listed for this step.
4) 5-(5-Phospho-D-ribosylaminoformimino)-1-(5-phosphoribosyl)-imidazole-4-carboxamide <=> N-(5'-Phospho-D-1'-ribulosylformimino)-5-amino-1-(5''-phospho-D-ribosyl)-4-imidazolecarboxamide (R04640, EC 5.3.1.16). Catalysed by phosphoribosylformimino-5-aminoimidazole carboxamide ribotide isomerase: HIMB59_00003870.
5) N-(5'-Phospho-D-1'-ribulosylformimino)-5-amino-1-(5''-phospho-D-ribosyl)-4-imidazolecarboxamide => D-erythro-1-(Imidazol-4-yl)glycerol 3-phosphate. N-(5'-Phospho-D-1'-ribulosylformimino)-5-amino-1-(5''-phospho-D-ribosyl)-4-imidazolecarboxamide + L-Glutamine <=> D-erythro-1-(Imidazol-4-yl)glycerol 3-phosphate + 1-(5'-Phosphoribosyl)-5-amino-4-imidazolecarboxamide + L-Glutamate (R04558, EC 4.3.2.10). Catalysed by imidazole glycerol-phosphate synthase subunit HisF: HIMB59_00003880; imidazole glycerol-phosphate synthase subunit HisH: HIMB59_00003860.
6) D-erythro-1-(Imidazol-4-yl)glycerol 3-phosphate => 3-(Imidazol-4-yl)-2-oxopropyl phosphate. D-erythro-1-(Imidazol-4-yl)glycerol 3-phosphate <=> 3-(Imidazol-4-yl)-2-oxopropyl phosphate + H2O (R03457, EC 4.2.1.19). Catalysed by imidazoleglycerol-phosphate dehydratase: HIMB59_00003850.
7) 3-(Imidazol-4-yl)-2-oxopropyl phosphate => L-Histidinol phosphate. L-Histidinol phosphate + 2-Oxoglutarate <=> 3-(Imidazol-4-yl)-2-oxopropyl phosphate + L-Glutamate (R03243, EC 2.6.1.9). Catalysed by histidinol-phosphate aminotransferase: HIMB59_00007160.
8) L-Histidinol phosphate => L-Histidinol. Reaction R03013. No gene is listed for this step.
9) L-Histidinol => L-Histidinal. L-Histidinol + NAD+ <=> L-Histidinal + NADH + H+ (R03012, EC 1.1.1.23). Catalysed by histidinol dehydrogenase: HIMB59_00008520.
10) L-Histidinal => L-Histidine. L-Histidinal + H2O + NAD+ <=> L-Histidine + NADH + H+ (R01163, EC 1.1.1.23). Catalysed by histidinol dehydrogenase: HIMB59_00008520.

Arginine biosynthesis, glutamate => acetylcitrulline => arginine (module M00845, partly present):
1) L-Glutamate => N-Acetyl-L-glutamate. Reaction R00259. No gene is listed for this step.
2) N-Acetyl-L-glutamate => N-Acetyl-L-glutamate 5-phosphate. ATP + N-Acetyl-L-glutamate <=> ADP + N-Acetyl-L-glutamate 5-phosphate (R02649, EC 2.7.2.8). Catalysed by acetylglutamate kinase: HIMB59_00011850.
3) N-Acetyl-L-glutamate 5-phosphate => N-Acetyl-L-glutamate 5-semialdehyde. N-Acetyl-L-glutamate 5-semialdehyde + Orthophosphate + NADP+ <=> N-Acetyl-L-glutamate 5-phosphate + NADPH + H+ (R03443, EC 1.2.1.38). Catalysed by N-acetyl-gamma-glutamyl-phosphate reductase: HIMB59_00011860.
4) N-Acetyl-L-glutamate 5-semialdehyde => N-Acetylornithine. N-Acetylornithine + 2-Oxoglutarate <=> N-Acetyl-L-glutamate 5-semialdehyde + L-Glutamate (R02283, EC 2.6.1.11). Catalysed by acetylornithine/N-succinyldiaminopimelate aminotransferase: HIMB59_00011840.
5) N-Acetylornithine + Carbamoyl phosphate => N-Acetyl-L-citrulline. Reaction R07245. No gene is listed for this step.
6) N-Acetyl-L-citrulline => L-Citrulline. Reaction R09107. No gene is listed for this step.
7) L-Citrulline + L-Aspartate => N-(L-Arginino)succinate. Reaction R01954 (HIMB59_00003270), as in step 2 of module M00844.
8) N-(L-Arginino)succinate => L-Arginine + Fumarate. Reaction R01086 (HIMB59_00007220), as in step 3 of module M00844.

Phenylalanine biosynthesis, chorismate => phenylpyruvate => phenylalanine (module M00024, partly present):
1) Chorismate <=> Prephenate (R01715, EC 5.4.99.5). Catalysed by chorismate mutase: HIMB59_00013690.
2) Prephenate => Phenylpyruvate. Prephenate <=> Phenylpyruvate + H2O + CO2 (R01373, EC 4.2.1.51, 4.2.1.91). Catalysed by cyclohexadienyl dehydratase: HIMB59_00000920; prephenate dehydratase: HIMB59_00002310.
3) Phenylpyruvate => L-Phenylalanine. L-Phenylalanine + 2-Oxoglutarate <=> Phenylpyruvate + L-Glutamate (R00694, EC 2.6.1.1, 2.6.1.9). Catalysed by aspartate aminotransferase: HIMB59_00008190, HIMB59_00011250; histidinol-phosphate aminotransferase: HIMB59_00007160.

Isoleucine biosynthesis, pyruvate => 2-oxobutanoate (module M00535, partly present):
1) Pyruvate => (R)-2-Methylmalate. Reaction R07399. No gene is listed for this step.
2) (R)-2-Methylmalate => 2-Methylmaleate. (R)-2-Methylmalate <=> 2-Methylmaleate + H2O (R03896, EC 4.2.1.35). Catalysed by 3-isopropylmalate/(R)-2-methylmalate dehydratase large subunit: HIMB59_00002900; 3-isopropylmalate/(R)-2-methylmalate dehydratase small subunit: HIMB59_00002890.
3) 2-Methylmaleate => D-erythro-3-Methylmalate. 2-Methylmaleate + H2O <=> D-erythro-3-Methylmalate (R03898, EC 4.2.1.35). Catalysed by 3-isopropylmalate/(R)-2-methylmalate dehydratase large subunit: HIMB59_00002900; 3-isopropylmalate/(R)-2-methylmalate dehydratase small subunit: HIMB59_00002890.
4) D-erythro-3-Methylmalate => 2-Oxobutanoate. 2-Oxobutanoate + CO2 + NADH + H+ <=> D-erythro-3-Methylmalate + NAD+ (R00994, EC 1.1.1.85). Catalysed by 3-isopropylmalate dehydrogenase: HIMB59_00002880.

Serine biosynthesis, glycerate-3P => serine (module M00020, partly present):
1) 3-Phospho-D-glycerate <=> 3-Phosphonooxypyruvate. 3-Phospho-D-glycerate + NAD+ <=> 3-Phosphonooxypyruvate + NADH + H+ (R01513, EC 1.1.1.95). Catalysed by D-3-phosphoglycerate dehydrogenase / 2-oxoglutarate reductase: HIMB59_00005440, HIMB59_00012080.
2) 3-Phosphonooxypyruvate <=> O-Phospho-L-serine. O-Phospho-L-serine + 2-Oxoglutarate <=> 3-Phosphonooxypyruvate + L-Glutamate (R04173, EC 2.6.1.52). Catalysed by phosphoserine aminotransferase: HIMB59_00012090.
3) O-Phospho-L-serine => L-Serine. Reaction R00582. No gene is listed for this step.

Formaldehyde assimilation, ribulose monophosphate pathway (module M00345, partly present):
1) D-Ribulose 5-phosphate + Formaldehyde <=> D-arabino-Hex-3-ulose 6-phosphate. Reaction R05338. No gene is listed for this step.
2) D-arabino-Hex-3-ulose 6-phosphate <=> D-Fructose 6-phosphate. Reaction R05339. No gene is listed for this step.
3) D-Fructose 6-phosphate <=> D-Fructose 1,6-bisphosphate. ATP + D-Fructose 6-phosphate <=> ADP + D-Fructose 1,6-bisphosphate (R00756, EC 2.7.1.11). Catalysed by ATP-dependent phosphofructokinase / diphosphate-dependent phosphofructokinase: HIMB59_00006390.
4) D-Fructose 1,6-bisphosphate <=> D-Glyceraldehyde 3-phosphate. D-Fructose 1,6-bisphosphate <=> Glycerone phosphate + D-Glyceraldehyde 3-phosphate (R01068, EC 4.1.2.13). Catalysed by fructose-bisphosphate aldolase, class II: HIMB59_00006800; fructose-bisphosphate aldolase, class I: HIMB59_00000490.

Further reactions:
  L-Homoserine => O-Succinyl-L-homoserine. Succinyl-CoA + L-Homoserine <=> CoA + O-Succinyl-L-homoserine (R01777, EC 2.3.1.46). Catalysed by homoserine O-acetyltransferase/O-succinyltransferase: HIMB59_00007150.
  L-Methionine => S-Adenosyl-L-methionine. Orthophosphate + Diphosphate + S-Adenosyl-L-methionine <=> ATP + L-Methionine + H2O (R00177, EC 2.5.1.6). Catalysed by S-adenosylmethionine synthetase: HIMB59_00005050.
  L-Cystathionine => L-Cysteine. L-Cystathionine + H2O <=> L-Cysteine + Ammonia + 2-Oxobutanoate (R01001, EC 4.4.1.1). Catalysed by cystathionine gamma-lyase: HIMB59_00004050.
  Prephenate => 3-(4-Hydroxyphenyl)pyruvate. Prephenate + NAD+ <=> 3-(4-Hydroxyphenyl)pyruvate + CO2 + NADH + H+ (R01728, EC 1.3.1.12). Catalysed by cyclohexadieny/prephenate dehydrogenase: HIMB59_00007170.
  3-(4-Hydroxyphenyl)pyruvate => L-Tyrosine. L-Tyrosine + 2-Oxoglutarate <=> 3-(4-Hydroxyphenyl)pyruvate + L-Glutamate (R00734, EC 2.6.1.1, 2.6.1.9). Catalysed by aspartate aminotransferase: HIMB59_00008190, HIMB59_00011250; histidinol-phosphate aminotransferase: HIMB59_00007160.
  L-Arogenate => L-Tyrosine. L-Arogenate + NAD+ <=> L-Tyrosine + CO2 + NADH + H+ (R00732, EC 1.3.1.43). Catalysed by cyclohexadieny/prephenate dehydrogenase: HIMB59_00007170.
  L-Arogenate => L-Phenylalanine. L-Arogenate <=> L-Phenylalanine + H2O + CO2 (R00691, EC 4.2.1.51, 4.2.1.91). Catalysed by cyclohexadienyl dehydratase: HIMB59_00000920; prephenate dehydratase: HIMB59_00002310.
  D-Ribose 5-phosphate => 5-Phospho-alpha-D-ribose 1-diphosphate. ATP + D-Ribose 5-phosphate <=> AMP + 5-Phospho-alpha-D-ribose 1-diphosphate (R01049, EC 2.7.6.1). Catalysed by ribose-phosphate pyrophosphokinase: HIMB59_00007910.
  Pyruvate => Oxaloacetate. ATP + Pyruvate + HCO3- <=> ADP + Orthophosphate + Oxaloacetate (R00344, EC 6.4.1.1). Catalysed by pyruvate carboxylase: HIMB59_00004200.
  3-Methyl-2-oxobutanoic acid => alpha-Isopropylmalate. alpha-Isopropylmalate + CoA <=> Acetyl-CoA + 3-Methyl-2-oxobutanoic acid + H2O (R01213, EC 2.3.3.13). Catalysed by 2-isopropylmalate synthase: HIMB59_00008700, HIMB59_00015280.
  alpha-Isopropylmalate => (2R,3S)-3-Isopropylmalate. (2R,3S)-3-Isopropylmalate <=> alpha-Isopropylmalate (R10170, EC 4.2.1.33). Catalysed by 3-isopropylmalate/(R)-2-methylmalate dehydratase large subunit: HIMB59_00002900; 3-isopropylmalate/(R)-2-methylmalate dehydratase small subunit: HIMB59_00002890.
  (2R,3S)-3-Isopropylmalate => 4-Methyl-2-oxopentanoate. (2R,3S)-3-Isopropylmalate + NAD+ <=> 4-Methyl-2-oxopentanoate + CO2 + NADH + H+ (R10052, EC 1.1.1.85). Catalysed by 3-isopropylmalate dehydrogenase: HIMB59_00002880.
  L-Aspartate <=> Oxaloacetate. L-Aspartate + 2-Oxoglutarate <=> Oxaloacetate + L-Glutamate (R00355, EC 2.6.1.1). Catalysed by aspartate aminotransferase: HIMB59_00008190, HIMB59_00011250.
  L-Aspartate => L-Asparagine. ATP + L-Aspartate + L-Glutamine + H2O <=> AMP + Diphosphate + L-Asparagine + L-Glutamate (R00578, EC 6.3.5.4). Catalysed by asparagine synthase (glutamine-hydrolysing): HIMB59_00014810, HIMB59_00015140.
  L-Glutamate => L-Glutamine. ATP + L-Glutamate + Ammonia <=> ADP + Orthophosphate + L-Glutamine (R00253, EC 6.3.1.2). Catalysed by glutamine synthetase: HIMB59_00000070, HIMB59_00008340, HIMB59_00010750, HIMB59_00012940, HIMB59_00013120, HIMB59_00013170, HIMB59_00013230.
  L-Glutamine => L-Glutamate. 2 L-Glutamate + NADP+ <=> L-Glutamine + 2-Oxoglutarate + NADPH + H+ (R00114, EC 1.4.1.13). Catalysed by glutamate synthase (NADPH) large chain: HIMB59_00006120; glutamate synthase (NADPH) small chain: HIMB59_00006110.
  Glycine <=> L-Serine. 5,10-Methylenetetrahydrofolate + Glycine + H2O <=> Tetrahydrofolate + L-Serine (R00945, EC 2.1.2.1). Catalysed by glycine hydroxymethyltransferase: HIMB59_00014110.
  (S)-1-Pyrroline-5-carboxylate => L-Proline. L-Proline + NAD+ <=> (S)-1-Pyrroline-5-carboxylate + NADH + H+ (R01248, EC 1.5.1.2). Catalysed by pyrroline-5-carboxylate reductase: HIMB59_00007960.
  O-Phospho-L-serine => L-Cysteine. O-Phospho-L-serine + Hydrogen sulfide <=> L-Cysteine + Orthophosphate (R07274, EC 2.5.1.47). Catalysed by cysteine synthase: HIMB59_00004060.
  L-Histidinol => L-Histidine. L-Histidinol + 2 NAD+ + H2O <=> L-Histidine + 2 NADH + 2 H+ (R01158, EC 1.1.1.23). Catalysed by histidinol dehydrogenase: HIMB59_00008520.
  L-Leucine <=> 4-Methyl-2-oxopentanoate. L-Leucine + 2-Oxoglutarate <=> 4-Methyl-2-oxopentanoate + L-Glutamate (R01090, EC 2.6.1.42). Catalysed by branched-chain amino acid aminotransferase: HIMB59_00008020.

Modules complete in this genome:
  Valine/isoleucine biosynthesis, pyruvate => valine / 2-oxobutanoate => isoleucine (M00019)
  Cysteine biosynthesis, serine => cysteine (M00021)
  Tryptophan biosynthesis, chorismate => tryptophan (M00023)
  Citrate cycle, first carbon oxidation, oxaloacetate => 2-oxoglutarate (M00010)
  Glycolysis, core module involving three-carbon compounds (M00002)
  PRPP biosynthesis, ribose-5P => PRPP (M00005)
  Pentose phosphate pathway, non-oxidative phase, fructose-6P => ribose-5P (M00007)
  Proline biosynthesis, glutamate => proline (M00015)
  Lysine biosynthesis, succinyl-DAP pathway, aspartate => lysine (M00016)
  Threonine biosynthesis, aspartate => homoserine => threonine (M00018)
  Leucine biosynthesis, 2-oxoisovalerate => 2-oxoisocaproate (M00432)
  Arginine biosynthesis, ornithine => arginine (M00844)
